A KEGG organism pathway
Organism: Sporosarcina sp. ANT_H38 (Prokaryotes > Bacteria > Bacilli > Sporosarcina)
The steps and any description are KEGG's general ones. This genome's genes are matched to them by orthology.
Only part of this genome's gene assignments is listed here.

## Reaction sequence 1 (genes listed for only part of it)
Step 1: D-Ribulose 5-phosphate + Formaldehyde => D-arabino-Hex-3-ulose 6-phosphate. Reaction R05338.
Step 2: D-arabino-Hex-3-ulose 6-phosphate <=> D-Fructose 6-phosphate (R05339, EC 5.3.1.27). Catalysed by 6-phospho-3-hexuloisomerase: gutQ (GGGNBK_13915).
Step 3: D-Fructose 6-phosphate => D-Fructose 1,6-bisphosphate. ATP + D-Fructose 6-phosphate <=> ADP + D-Fructose 1,6-bisphosphate (R00756, EC 2.7.1.11). Catalysed by 6-phosphofructokinase 1: pfkA (GGGNBK_15695).
Step 4: D-Fructose 1,6-bisphosphate <=> D-Glyceraldehyde 3-phosphate. Reaction R01068.

## Further reactions
* Glycine => L-Serine. 5,10-Methylenetetrahydrofolate + Glycine + H2O <=> Tetrahydrofolate + L-Serine (R00945, EC 2.1.2.1). Catalysed by glycine hydroxymethyltransferase: glyA (GGGNBK_03785).
* 2-Phospho-D-glycerate <=> Phosphoenolpyruvate. 2-Phospho-D-glycerate <=> Phosphoenolpyruvate + H2O (R00658, EC 4.2.1.11). Catalysed by enolase 1/2/3: eno (GGGNBK_19800).
* Oxaloacetate => (S)-Malate. (S)-Malate + NAD+ <=> Oxaloacetate + NADH + H+ (R00342, EC 1.1.1.37). Catalysed by malate dehydrogenase: mdh (GGGNBK_15665).
* Acetate <=> Acetyl phosphate. ATP + Acetate <=> ADP + Acetyl phosphate (R00315, EC 2.7.2.1). Catalysed by acetate kinase: ackA (GGGNBK_15760).
* Acetyl phosphate <=> Acetyl-CoA. Acetyl-CoA + Orthophosphate <=> CoA + Acetyl phosphate (R00230, EC 2.3.1.8). Catalysed by phosphate acetyltransferase: pta (GGGNBK_03505).
* Acetate <=> Acetyl-CoA. ATP + Acetate + CoA <=> AMP + Diphosphate + Acetyl-CoA (R00235, EC 6.2.1.1). Catalysed by acetyl-CoA synthetase: acs (GGGNBK_15810), acsA (GGGNBK_15905).
* (2R)-3-Sulfolactate => 3-Sulfopyruvate. (2R)-3-Sulfolactate + NAD+ <=> 3-Sulfopyruvate + NADH + H+ (R07136, EC 1.1.1.37). Catalysed by malate dehydrogenase: mdh.
* D-Fructose 1,6-bisphosphate => D-Fructose 6-phosphate. D-Fructose 1,6-bisphosphate + H2O <=> D-Fructose 6-phosphate + Orthophosphate (R00762, EC 3.1.3.11). Catalysed by fructose-1,6-bisphosphatase II: glpX (GGGNBK_03720), glpX (GGGNBK_08575).
* 3-Phospho-D-glycerate => 3-Phosphonooxypyruvate. 3-Phospho-D-glycerate + NAD+ <=> 3-Phosphonooxypyruvate + NADH + H+ (R01513, EC 1.1.1.95). Catalysed by D-3-phosphoglycerate dehydrogenase / 2-oxoglutarate reductase: serA (GGGNBK_17060).
* L-Serine => 5,10-Methylenetetrahydromethanopterin. L-Serine + 5,6,7,8-Tetrahydromethanopterin <=> 5,10-Methylenetetrahydromethanopterin + Glycine + H2O (R09099, EC 2.1.2.1). Catalysed by glycine hydroxymethyltransferase: glyA.
* 2-Phospho-D-glycerate <=> 3-Phospho-D-glycerate (R01518, EC 5.4.2.12). Catalysed by 2,3-bisphosphoglycerate-independent phosphoglycerate mutase: gpmI (GGGNBK_19805).
* Formate => CO2. Formate + NAD+ <=> H+ + CO2 + NADH (R00519, EC 1.17.1.9). Catalysed by formate dehydrogenase major subunit: fdhF (GGGNBK_13005).

The pathway described above: Methane metabolism - Sporosarcina sp. ANT_H38
KEGG pathway spoh00680
Class: Metabolism > Energy metabolism

## Modules complete in this genome
* Formaldehyde assimilation, ribulose monophosphate pathway (M00345)
